formaldehyde oxidation I in an organism or community that the file does not name
Subsystem of CFT073 (PaulineGHG/aucomana), a genome-scale metabolic model of an organism or community that the file does not name. It holds 4 reactions and 6 genes.

- D-glucopyranose 6-phosphate + NADP+ => 6-phospho D-glucono-1,5-lactone + NADPH + H+ in the cytosol. Glucose-6-phosphate 1-dehydrogenase, encoded by c2265.
- 6-phospho D-glucono-1,5-lactone + H2O => H+ + D-gluconate 6-phosphate in the cytosol. 6-Phospho-D-glucono-1,5-lactone lactonohydrolase, encoded by (c4640) or (c0844).
- D-glucopyranose 6-phosphate <=> β-D-fructofuranose 6-phosphate in the cytosol. Glucose-6-phosphate isomerase, encoded by c4991.
- hexulose 6-phosphate <=> D-ribulose 5-phosphate + formaldehyde in the cytosol. Probable hexulose-6-phosphate synthase, encoded by (c4404) or (c5285).

Genes: c4640, c0844, c2265, c4991, c4404, c5285